Cardiolipin Biosynthesis CL(20:3(11Z,14Z,17Z)/18:2(9Z,12Z)/18:4(6Z,9Z,12Z,15Z)/14:0) (SMP0242741)

Organism: Homo sapiens
Category: Metabolite Pathway / Metabolic

Summary:
Cardiolipin (CL) is an important component of the inner mitochondrial membrane where it constitutes about 20% of the total lipid composition. It is essential for the optimal function of numerous enzymes that are involved in mitochondrial energy metabolism (Wikipedia). Cardiolipin biosynthesis occurs mainly in the mitochondria, but there also exists an alternative synthesis route for CDP-diacylglycerol that takes place in the endoplasmic reticulum. This second route may supplement this pathway. All membrane-localized enzymes are coloured dark green in the image. First, dihydroxyacetone phosphate (or glycerone phosphate) from glycolysis is used by the cytosolic enzyme glycerol-3-phosphate dehydrogenase [NAD(+)] to synthesize sn-glycerol 3-phosphate. Second, the mitochondrial outer membrane enzyme glycerol-3-phosphate acyltransferase esterifies an acyl-group to the sn-1 position of sn-glycerol 3-phosphate to form 1-acyl-sn-glycerol 3-phosphate (lysophosphatidic acid or LPA). Third, the enzyme 1-acyl-sn-glycerol-3-phosphate acyltransferase converts LPA into phosphatidic acid (PA or 1,2-diacyl-sn-glycerol 3-phosphate) by esterifying an acyl-group to the sn-2 position of the glycerol backbone. PA is then transferred to the inner mitochondrial membrane to continue cardiolipin synthesis. Fourth, magnesium-dependent phosphatidate cytidylyltransferase catalyzes the conversion of PA into CDP-diacylglycerol. Fifth, CDP-diacylglycerol--glycerol-3-phosphate 3-phosphatidyltransferase synthesizes phosphatidylglycerophosphate (PGP). Sixth, phosphatidylglycerophosphatase and protein-tyrosine phosphatase dephosphorylates PGP to form phosphatidylglycerol (PG). Last, cardiolipin synthase catalyzes the synthesis of cardiolipin by transferring a phosphatidyl group from a second CDP-diacylglycerol to PG. It requires a divalent metal cation cofactor.

Proteins:
Glycerol-3-phosphate dehydrogenase [NAD(+)], cytoplasmic (GPD1, P21695); 1-Acyl-sn-glycerol-3-phosphate acyltransferase epsilon (AGPAT5, Q9NUQ2); Phosphatidate cytidylyltransferase 2 (CDS2, O95674); CDP-diacylglycerol--glycerol-3-phosphate 3-phosphatidyltransferase, mitochondrial (PGS1, Q32NB8); Phosphatidylglycerophosphatase and protein-tyrosine phosphatase 1 (PTPMT1, Q8WUK0); Cardiolipin synthase (CRLS1, Q9UJA2); Glycerol-3-phosphate acyltransferase

Genes in the diagram:
GPAM

Metabolites:
Coenzyme A; Cytidine monophosphate; Cytidine triphosphate; Dihydroxyacetone phosphate; Eicosatrienoyl-CoA; Glycerol 3-phosphate; Hydrogen Ion; Linoleoyl-CoA; NAD; NADH; PG(16:0/16:0); Phosphate; Pyrophosphate; Water

Reactions among these elements:
1. Dihydroxyacetone phosphate + NADH => Glycerol 3-phosphate + NAD; enzyme: Glycerol-3-phosphate dehydrogenase [NAD(+)], cytoplasmic (GPD1)

References:
PMID 16678169, PMID 21173190, PMID 22409430, PMID 16460752, PMID 24549054, PMID 7772607, PMID 14702039, PMID 17974005